A KEGG organism pathway
Organism: Selaginella moellendorffii (Eukaryotes > Plants > other Vascular plants > Ferns) (part 16 of 16)
The steps and any description are KEGG's general ones. This genome's genes are matched to them by orthology.

Further reactions:
* Chloroacetic acid <=> Chloroacetaldehyde. Chloroacetaldehyde + NAD+ + H2O <=> Chloroacetic acid + NADH + H+ (R05286, EC 1.2.1.3). Catalysed by aldehyde dehydrogenase (NAD+): SELMODRAFT_164447, SELMODRAFT_168397, SELMODRAFT_180171, SELMODRAFT_227647, SELMODRAFT_231526, SELMODRAFT_233128, SELMODRAFT_234195, SELMODRAFT_266598, SELMODRAFT_268146, SELMODRAFT_271300, SELMODRAFT_446800.
* 1-Phosphatidyl-1D-myo-inositol 3,5-bisphosphate <=> 1-Phosphatidyl-1D-myo-inositol 3-phosphate. ATP + 1-Phosphatidyl-1D-myo-inositol 3-phosphate <=> ADP + 1-Phosphatidyl-1D-myo-inositol 3,5-bisphosphate (R05802, EC 2.7.1.150). Catalysed by 1-phosphatidylinositol-3-phosphate 5-kinase: SELMODRAFT_144057, SELMODRAFT_152378.
* L-Allothreonine <=> Glycine. L-Allothreonine <=> Glycine + Acetaldehyde (R06171, EC 4.1.2.48). Catalysed by threonine aldolase: SELMODRAFT_103881, SELMODRAFT_99781.
* 1-(1-Alkenyl)-sn-glycero-3-phosphoethanolamine <=> O-1-Alk-1-enyl-2-acyl-sn-glycero-3-phosphoethanolamine. O-1-Alk-1-enyl-2-acyl-sn-glycero-3-phosphoethanolamine + H2O <=> 1-(1-Alkenyl)-sn-glycero-3-phosphoethanolamine + Carboxylate (R07379, EC 3.1.1.4). Catalysed by TAG lipase / steryl ester hydrolase / phospholipase A2 / LPA acyltransferase: SELMODRAFT_116556, SELMODRAFT_236717.
* Teasterone <=> Cathasterone. Cathasterone + Oxygen + Reduced acceptor <=> Teasterone + H2O + Acceptor (R07431, EC 1.14.-.-). Catalysed by 3-epi-6-deoxocathasterone 23-monooxygenase: ROT3B-1, CYP90E3, ROT3A-2.
* 9-cis-Retinol <=> 9-cis-Retinal. 9-cis-Retinol + NADP+ <=> 9-cis-Retinal + NADPH + H+ (R08383, EC 1.1.1.-). Catalysed by dehydrogenase/reductase SDR family member 4: SELMODRAFT_165154, SELMODRAFT_270475.
* N-Acetyl-D-galactosamine <=> N-Acetyl-alpha-D-galactosamine 1-phosphate. N-Acetyl-D-galactosamine + ATP <=> N-Acetyl-alpha-D-galactosamine 1-phosphate + ADP (R08967, EC 2.7.1.157). Catalysed by N-acetylgalactosamine kinase: SELMODRAFT_144964, SELMODRAFT_268487.
* 7(1)-Hydroxychlorophyll a <=> Chlorophyll b. 7(1)-Hydroxychlorophyll a + NAD+ <=> Chlorophyll b + NADH + H+ (R09069, EC 1.1.1.294). Catalysed by chlorophyll(ide) b reductase: SELMODRAFT_128787, SELMODRAFT_405906.
* Chlorophyll b <=> Chlorophyllide b. Chlorophyllide b + Phytyl diphosphate <=> Chlorophyll b + Diphosphate (R09067, EC 2.5.1.62). Catalysed by chlorophyll/bacteriochlorophyll a synthase: SELMODRAFT_423983, SELMODRAFT_424937.
* Chlorophyll b <=> Chlorophyllide b. Chlorophyll b + H2O <=> Chlorophyllide b + Phytol (R09068, EC 3.1.1.14). Catalysed by chlorophyllase: SELMODRAFT_107983, SELMODRAFT_176680, SELMODRAFT_57004, SELMODRAFT_66990, SELMODRAFT_85435, SELMODRAFT_86398.
* 7(1)-Hydroxychlorophyll a <=> Chlorophyll b. 7(1)-Hydroxychlorophyll a + NADP+ <=> Chlorophyll b + NADPH + H+ (R09070, EC 1.1.1.294). Catalysed by chlorophyll(ide) b reductase: SELMODRAFT_128787, SELMODRAFT_405906.
* Links Long-chain acyl-CoA and CoA. Long-chain acyl-CoA + H2O <=> Long-chain fatty acid + CoA (R09450, EC 3.1.2.2). Catalysed by acyl-coenzyme A thioesterase 1/2/4: SELMODRAFT_413445, SELMODRAFT_423600, SELMODRAFT_98499.
* Leukotriene C4 <=> Leukotriene D4. Leukotriene C4 + H2O <=> Leukotriene D4 + L-Glutamate (R09875, EC 3.4.19.14). Catalysed by gamma-glutamyltranspeptidase / glutathione hydrolase / leukotriene-C4 hydrolase: SELMODRAFT_419937, SELMODRAFT_438309.
* Linamarin <=> Acetone cyanohydrin. Linamarin + H2O <=> Acetone cyanohydrin + beta-D-Glucose (R10040, EC 3.2.1.21). Catalysed by beta-glucosidase: SELMODRAFT_127964, SELMODRAFT_135249, SELMODRAFT_135673, SELMODRAFT_138399, SELMODRAFT_153534, SELMODRAFT_157260, SELMODRAFT_163827, SELMODRAFT_169039, SELMODRAFT_183841, SELMODRAFT_235275, SELMODRAFT_267120, SELMODRAFT_268319, SELMODRAFT_271823, SELMODRAFT_75234, SELMODRAFT_88863, SELMODRAFT_98083; beta-glucosidase: SELMODRAFT_119324, SELMODRAFT_125622, SELMODRAFT_74114; beta-glucosidase: SELMODRAFT_149851, SELMODRAFT_185578.
* Very-long-chain (3R)-3-hydroxyacyl-CoA <=> Very-long-chain 3-oxoacyl-CoA. Very-long-chain (3R)-3-hydroxyacyl-CoA + NADP+ <=> Very-long-chain 3-oxoacyl-CoA + NADPH + H+ (R10826, EC 1.1.1.330). Catalysed by 17beta-estradiol 17-dehydrogenase / very-long-chain 3-oxoacyl-CoA reductase: SELMODRAFT_166350, SELMODRAFT_234639, SELMODRAFT_234921, SELMODRAFT_269375.
* Very-long-chain (3R)-3-hydroxyacyl-CoA <=> Very-long-chain trans-2,3-dehydroacyl-CoA. Very-long-chain (3R)-3-hydroxyacyl-CoA <=> Very-long-chain trans-2,3-dehydroacyl-CoA + H2O (R10827, EC 4.2.1.134). Catalysed by very-long-chain (3R)-3-hydroxyacyl-CoA dehydratase: PAS2-1 (SELMODRAFT_122503), PAS2-2 (SELMODRAFT_125223), SELMODRAFT_451040.
* 1-Phosphatidyl-1D-myo-inositol 3,5-bisphosphate <=> 1-Phosphatidyl-1D-myo-inositol 5-phosphate. 1-Phosphatidyl-1D-myo-inositol 3,5-bisphosphate + H2O <=> 1-Phosphatidyl-1D-myo-inositol 5-phosphate + Orthophosphate (R10928, EC 3.1.3.95). Catalysed by myotubularin-related protein 1/2: SELMODRAFT_437478.
* (S)-2-Aminobutanoate <=> 2-Oxobutanoate. (S)-2-Aminobutanoate + 2-Oxoglutarate <=> 2-Oxobutanoate + L-Glutamate (R10991, EC 2.6.1.42). Catalysed by branched-chain amino acid aminotransferase: SELMODRAFT_124468, SELMODRAFT_168793, SELMODRAFT_185528, SELMODRAFT_75349.
* (S)-2-Aminobutanoate <=> 2-Oxobutanoate. L-Alanine + 2-Oxobutanoate <=> Pyruvate + (S)-2-Aminobutanoate (R10992, EC 2.6.1.44). Catalysed by alanine-glyoxylate transaminase / (R)-3-amino-2-methylpropionate-pyruvate transaminase: SELMODRAFT_143081, SELMODRAFT_235068.
* (S)-2-Aminobutanoate <=> gamma-L-Glutamyl-L-2-aminobutyrate. ATP + L-Glutamate + (S)-2-Aminobutanoate <=> ADP + Orthophosphate + gamma-L-Glutamyl-L-2-aminobutyrate (R10993, EC 6.3.2.2). Catalysed by glutamate---cysteine ligase: SELMODRAFT_101407, SELMODRAFT_122883, SELMODRAFT_232900, SELMODRAFT_83292.
* gamma-L-Glutamyl-L-2-aminobutyrate <=> Ophthalmate. ATP + gamma-L-Glutamyl-L-2-aminobutyrate + Glycine <=> ADP + Orthophosphate + Ophthalmate (R10994, EC 6.3.2.3). Catalysed by glutathione synthase: SELMODRAFT_121129, SELMODRAFT_123208.
* 1-Phosphatidyl-1D-myo-inositol 3,5-bisphosphate <=> 1-Phosphatidyl-1D-myo-inositol 3-phosphate. 1-Phosphatidyl-1D-myo-inositol 3,5-bisphosphate + H2O <=> 1-Phosphatidyl-1D-myo-inositol 3-phosphate + Orthophosphate (R12124, EC 3.1.3.-). Catalysed by phosphatidylinositol 3,5-bisphosphate 5-phosphatase: SELMODRAFT_450950, SELMODRAFT_450951.
* Polyprenol <=> Dolichol. Dolichol + NADP+ <=> Polyprenol + NADPH + H+ (R12299, EC 1.3.1.94). Catalysed by 3-oxo-5-alpha-steroid 4-dehydrogenase 3 / polyprenol reductase: SELMODRAFT_24565, SELMODRAFT_66322.
* Dolichal <=> ditrans,polycis-Polyprenal. Dolichal + NADP+ <=> ditrans,polycis-Polyprenal + NADPH + H+ (R13444, EC 1.3.1.94). Catalysed by 3-oxo-5-alpha-steroid 4-dehydrogenase 3 / polyprenol reductase: SELMODRAFT_24565, SELMODRAFT_66322.
* C22972 <=> C22966 + Hexadecanoic acid. C22972 + H2O <=> C22966 + Hexadecanoic acid (R12687, EC 3.-.-.-). Catalysed by GPI inositol-deacylase: SELMODRAFT_145414, SELMODRAFT_93381.
* C22966 <=> C22967. C22966 + H2O <=> C22967 + Unsaturated fatty acid (R13395, EC 3.1.1.-). Catalysed by post-GPI attachment to proteins factor 3: SELMODRAFT_124213, SELMODRAFT_167352.
* Daidzin <=> Daidzein. Daidzin + H2O <=> Daidzein + beta-D-Glucose (R13051, EC 3.2.1.21). Catalysed by beta-glucosidase: SELMODRAFT_119324, SELMODRAFT_125622, SELMODRAFT_74114; beta-glucosidase: SELMODRAFT_149851, SELMODRAFT_185578.
* (9Z,11E)-(13S)-13-Hydroperoxyoctadeca-9,11-dienoic acid <=> (9Z,11E)-12-[(1E)-Hex-1-en-1-yloxy]dodeca-9,11-dienoic acid. (9Z,11E)-(13S)-13-Hydroperoxyoctadeca-9,11-dienoic acid <=> (9Z,11E)-12-[(1E)-Hex-1-en-1-yloxy]dodeca-9,11-dienoic acid + H2O (R13321, EC 4.2.1.183). Catalysed by etheroleic acid synthase: CYP74M3 (SELMODRAFT_81998).
* Acyl-[acyl-carrier protein] + Malonyl-[acyl-carrier protein] <=> 3-Oxoacyl-[acyl-carrier protein] + CO2 + Acyl-carrier protein (R02768, EC 2.3.1.179). Catalysed by 3-oxoacyl-[acyl-carrier-protein] synthase II: SELMODRAFT_129433, SELMODRAFT_131460, SELMODRAFT_149056, SELMODRAFT_158169, SELMODRAFT_171238, SELMODRAFT_229853, SELMODRAFT_230041, SELMODRAFT_230451, SELMODRAFT_230708, SELMODRAFT_231054, SELMODRAFT_233330, SELMODRAFT_446227.

Other genes on the map:
* SELMODRAFT_92007: hypothetical protein [K00411; EC 7.1.1.8]
* SELMODRAFT_94112: hypothetical protein [K00411; EC 7.1.1.8]
* SELMODRAFT_131419: hypothetical protein [K00413]
* SELMODRAFT_177642: hypothetical protein [K00413]
* SELMODRAFT_69978: hypothetical protein [K00416]
* SELMODRAFT_69986: hypothetical protein [K00416]
* SELMODRAFT_228505: hypothetical protein [K00417]
* SELMODRAFT_235141: hypothetical protein [K00417]
* SELMODRAFT_419690: hypothetical protein [K01535; EC 7.1.2.1]
* SELMODRAFT_430150: hypothetical protein [K01535; EC 7.1.2.1]
* SELMODRAFT_76771: hypothetical protein [K01535; EC 7.1.2.1]
* SELMODRAFT_83063: hypothetical protein [K01535; EC 7.1.2.1]
* atpI (SemoP_p008): ATP synthase CFO [K02108]
* SELMODRAFT_16497: hypothetical protein [K02109]
* SELMODRAFT_16499: hypothetical protein [K02109]
* atpF (SemoP_p010): ATP synthase CF0 [K02109]
* atpH (SemoP_p009): ATP synthase CF0 [K02110]
* atpA (SemoP_p011): ATP synthase CF1 alpha chain [K02111; EC 7.1.2.2, 7.2.2.1]
* atpB (SemoP_p023): ATP synthase CF1 beta chain [K02112; EC 7.1.2.2, 7.2.2.1]
* SELMODRAFT_159770: hypothetical protein [K02113]
* SELMODRAFT_166839: hypothetical protein [K02113]
* atpE (SemoP_p022): ATP synthase CF1 epsilon chain [K02114]
* SELMODRAFT_73428: hypothetical protein [K02115]
* SELMODRAFT_86664: hypothetical protein [K02115]
* SELMODRAFT_139657: hypothetical protein [K02133; EC 7.1.2.2]
* SELMODRAFT_144585: hypothetical protein [K02133; EC 7.1.2.2]
* SELMODRAFT_166842: hypothetical protein [K02134]
* SELMODRAFT_184168: hypothetical protein [K02134]
* SELMODRAFT_29765: hypothetical protein [K02135]
* SELMODRAFT_39266: hypothetical protein [K02135]
* SELMODRAFT_139961: hypothetical protein [K02136]
* SELMODRAFT_168610: hypothetical protein [K02136]
* SELMODRAFT_118714: hypothetical protein [K02137]
* SELMODRAFT_161001: hypothetical protein [K02137]
* SELMODRAFT_233415: hypothetical protein [K02138]
* SELMODRAFT_125189: hypothetical protein [K02140]
* SELMODRAFT_181796: hypothetical protein [K02140]
* SELMODRAFT_141399: hypothetical protein [K02144]
* SELMODRAFT_444469: hypothetical protein [K02144]
* SELMODRAFT_167777: hypothetical protein [K02145; EC 7.1.2.2]
* SELMODRAFT_169650: hypothetical protein [K02145; EC 7.1.2.2]
* SELMODRAFT_176203: hypothetical protein [K02146]
* SELMODRAFT_96980: hypothetical protein [K02146]
* SELMODRAFT_182820: hypothetical protein [K02147]
* SELMODRAFT_269014: hypothetical protein [K02147]
* SELMODRAFT_111716: hypothetical protein [K02148]
* SELMODRAFT_187073: hypothetical protein [K02148]
* SELMODRAFT_235681: hypothetical protein [K02149]
* SELMODRAFT_268792: hypothetical protein [K02149]
* SELMODRAFT_270805: hypothetical protein [K02150]
* SELMODRAFT_271490: hypothetical protein [K02150]
* SELMODRAFT_234216: hypothetical protein [K02151]
* SELMODRAFT_73696: hypothetical protein [K02151]
* SELMODRAFT_411065: hypothetical protein [K02152]
* SELMODRAFT_418224: hypothetical protein [K02152]
* SELMODRAFT_103411: hypothetical protein [K02153]
* SELMODRAFT_113278: hypothetical protein [K02153]
* SELMODRAFT_137171: hypothetical protein [K02153]
* SELMODRAFT_184504: hypothetical protein [K02153]
* SELMODRAFT_109102: hypothetical protein [K02154]
* SELMODRAFT_182335: hypothetical protein [K02154]
* SELMODRAFT_184043: hypothetical protein [K02154]
* SELMODRAFT_93837: hypothetical protein [K02154]
* SELMODRAFT_228159: hypothetical protein [K02155]
* SELMODRAFT_271704: hypothetical protein [K02155]
* SELMODRAFT_77154: hypothetical protein [K02155]
* SELMODRAFT_82765: hypothetical protein [K02155]
* SELMODRAFT_107801: hypothetical protein [K02258]
* SELMODRAFT_110960: hypothetical protein [K02258]
* SELMODRAFT_29808: hypothetical protein [K02260]
* SELMODRAFT_9047: hypothetical protein [K02260]
* SELMODRAFT_6020: hypothetical protein [K02262]
* SELMODRAFT_418496: hypothetical protein [K02265]
* SELMODRAFT_423814: hypothetical protein [K02265]
* SELMODRAFT_129448: hypothetical protein [K02267]
* SELMODRAFT_138288: hypothetical protein [K02267]
* SELMODRAFT_39649: hypothetical protein [K02267]
* SELMODRAFT_59940: hypothetical protein [K02267]
* SELMODRAFT_84137: hypothetical protein [K02267]
* petA (SemoP_p028): cytochrome f [K02634]
* petB (SemoP_p044): cytochrome b6 [K02635]
* petD (SemoP_p045): cytochrome b6/f complex subunit IV [K02637]
* SELMODRAFT_160028: hypothetical protein [K02638]
* SELMODRAFT_167855: hypothetical protein [K02638]
* SELMODRAFT_138298: hypothetical protein [K02639]
* SELMODRAFT_166487: hypothetical protein [K02639]
* SELMODRAFT_230918: hypothetical protein [K02639]
* SELMODRAFT_233062: hypothetical protein [K02639]
* SELMODRAFT_236581: hypothetical protein [K02639]
* SELMODRAFT_236801: hypothetical protein [K02639]
* SELMODRAFT_38551: hypothetical protein [K02639]
* SELMODRAFT_49018: hypothetical protein [K02639]
* SELMODRAFT_59108: hypothetical protein [K02639]
* SELMODRAFT_69317: hypothetical protein [K02639]
* SELMODRAFT_69318: hypothetical protein [K02639]
* SELMODRAFT_88349: hypothetical protein [K02639]
* petG (SemoP_p034): cytochrome b6/f complex subunit V [K02640]
* SELMODRAFT_101002: hypothetical protein [K02641; EC 1.18.1.2]
* SELMODRAFT_107413: hypothetical protein [K02641; EC 1.18.1.2]
* SELMODRAFT_122698: hypothetical protein [K02641; EC 1.18.1.2]
* SELMODRAFT_134886: hypothetical protein [K02641; EC 1.18.1.2]
* SELMODRAFT_179376: hypothetical protein [K02641; EC 1.18.1.2]
* SELMODRAFT_25109: hypothetical protein [K02641; EC 1.18.1.2]
* SELMODRAFT_272335: hypothetical protein [K02641; EC 1.18.1.2]
* SELMODRAFT_419219: hypothetical protein [K02641; EC 1.18.1.2]
* SELMODRAFT_26984: hypothetical protein [K02692]
* SELMODRAFT_49753: hypothetical protein [K02693]
* SELMODRAFT_59774: hypothetical protein [K02693]
* SELMODRAFT_36775: hypothetical protein [K02694]
* SELMODRAFT_75361: hypothetical protein [K02694]
* SELMODRAFT_227307: hypothetical protein [K02695]
* SELMODRAFT_227329: hypothetical protein [K02695]
* psaI (SemoP_p026): photosystem I subunit VIII [K02696]
* psaJ (SemoP_p035): photosystem I subunit IX [K02697]
* SELMODRAFT_19349: hypothetical protein [K02698]
* SELMODRAFT_29306: hypothetical protein [K02698]
* SELMODRAFT_19703: hypothetical protein [K02701]
* SELMODRAFT_19706: hypothetical protein [K02701]
* psbB (SemoP_p040): photosystem II 47 kDa protein [K02704]
* psbC (SemoP_p072): photosystem II 44 kDa protein [K02705]
* psbE (SemoP_p032): cytochrome b559 alpha chain [K02707]
* psbH (SemoP_p043): photosystem II phosphoprotein [K02709]
* psbI (SemoP_p013): photosystem II protein I [K02710]
* psbJ (SemoP_p029): photosystem II protein J [K02711]
* psbK (SemoP_p014): photosystem II protein K [K02712]
* psbM (SemoP_p003): photosystem II protein M [K02714]
* SELMODRAFT_138743: hypothetical protein [K02716]
* SELMODRAFT_187141: hypothetical protein [K02716]
* SELMODRAFT_272235: hypothetical protein [K02716]
* SELMODRAFT_449377: hypothetical protein [K02716]
* SELMODRAFT_134339: hypothetical protein [K02717]
* SELMODRAFT_136349: hypothetical protein [K02717]
* SELMODRAFT_74043: hypothetical protein [K02717]
* SELMODRAFT_86878: hypothetical protein [K02717]
* psbT (SemoP_p041): photosystem II protein T [K02718]
* SELMODRAFT_101359: hypothetical protein [K02721]
* SELMODRAFT_132398: hypothetical protein [K02721]
* SELMODRAFT_441673: hypothetical protein [K02723]
* SELMODRAFT_441880: hypothetical protein [K02723]
* SELMODRAFT_180828: hypothetical protein [K03541]
* SELMODRAFT_231914: hypothetical protein [K03541]
* PsbS1-1 (SELMODRAFT_449583): LHC-related protein [K03542]
* PsbS1-2 (SELMODRAFT_449586): LHC-related protein [K03542]
* SELMODRAFT_170654: hypothetical protein [K03661]
* SELMODRAFT_235111: hypothetical protein [K03661]
* petN (SemoP_p004): cytochrome b6/f complex subunit VIII [K03689]
* SELMODRAFT_107483: hypothetical protein [K03885; EC 1.6.5.9]
* SELMODRAFT_176951: hypothetical protein [K03885; EC 1.6.5.9]
* SELMODRAFT_231541: hypothetical protein [K03885; EC 1.6.5.9]
* SELMODRAFT_143005: hypothetical protein [K03937]
* SELMODRAFT_18036: hypothetical protein [K03937]
* SELMODRAFT_59776: hypothetical protein [K03939]
* SELMODRAFT_59777: hypothetical protein [K03939]
* SELMODRAFT_89750: hypothetical protein [K03946]
* SELMODRAFT_93947: hypothetical protein [K03946]
* SELMODRAFT_18122: hypothetical protein [K03949]
* SELMODRAFT_93128: hypothetical protein [K03949]
* SELMODRAFT_77479: hypothetical protein [K03950]
* SELMODRAFT_94618: hypothetical protein [K03950]
* SELMODRAFT_124541: hypothetical protein [K03952]
* SELMODRAFT_149059: hypothetical protein [K03952]
* SELMODRAFT_104564: hypothetical protein [K03953]
* SELMODRAFT_89106: hypothetical protein [K03953]
* SELMODRAFT_104768: hypothetical protein [K03955]
* SELMODRAFT_187704: hypothetical protein [K03955]
* SELMODRAFT_69635: hypothetical protein [K03955]
* SELMODRAFT_72936: hypothetical protein [K03955]
* SELMODRAFT_8892: hypothetical protein [K03963]
* SELMODRAFT_49683: hypothetical protein [K03965]
* SELMODRAFT_39227: hypothetical protein [K03966]
* SELMODRAFT_39228: hypothetical protein [K03966]
* SELMODRAFT_430738: hypothetical protein [K05289]
* SELMODRAFT_97440: hypothetical protein [K05289]
* SELMODRAFT_82177: hypothetical protein [K05290]
* SELMODRAFT_88292: hypothetical protein [K05290]
* SELMODRAFT_124120: hypothetical protein [K05291]
* SELMODRAFT_439141: hypothetical protein [K05291]
* SELMODRAFT_133060: hypothetical protein [K05292]
* SELMODRAFT_416270: hypothetical protein [K05292]
* SELMODRAFT_429514: hypothetical protein [K05292]
* SELMODRAFT_429516: hypothetical protein [K05292]
* SELMODRAFT_432081: hypothetical protein [K05292]
* SELMODRAFT_432082: hypothetical protein [K05292]
* SELMODRAFT_432084: hypothetical protein [K05292]
* SELMODRAFT_432085: hypothetical protein [K05292]
* SELMODRAFT_449314: hypothetical protein [K05292]
* SELMODRAFT_121519: hypothetical protein [K05293]
* SELMODRAFT_43879: hypothetical protein [K05293]
* SELMODRAFT_130669: hypothetical protein [K08738]
* SELMODRAFT_137956: hypothetical protein [K08738]
* SELMODRAFT_171122: hypothetical protein [K08738]
* SELMODRAFT_271747: hypothetical protein [K08738]
* SELMODRAFT_411405: hypothetical protein [K08738]
* SELMODRAFT_90767: hypothetical protein [K08738]
* SELMODRAFT_106248: hypothetical protein [K08901]
* SELMODRAFT_134866: hypothetical protein [K08901]
* SELMODRAFT_77713: hypothetical protein [K08902]
* SELMODRAFT_83711: hypothetical protein [K08902]
* SELMODRAFT_108203: hypothetical protein [K08903]
* SELMODRAFT_85520: hypothetical protein [K08903]
* SELMODRAFT_17831: hypothetical protein [K08905]
* SELMODRAFT_27993: hypothetical protein [K08905]
* SELMODRAFT_438842: hypothetical protein [K08906]
* SELMODRAFT_449033: hypothetical protein [K08906]
* Lhca1 (SELMODRAFT_423144): light-harvesting complex [K08907]
* Lhca2-2 (SELMODRAFT_271845): light-harvesting complex [K08908]
* Lhca2-1 (SELMODRAFT_446130): light-harvesting complex [K08908]
* Lhca3-1 (SELMODRAFT_160411): light-harvesting complex [K08909]
* Lhca3-2 (SELMODRAFT_163144): light harvesting complex [K08909]
* Lhca4-1 (SELMODRAFT_270427): light-harvesting complex [K08910]
* Lhca4-2 (SELMODRAFT_271139): light-harvesting complex [K08910]
* Lhca5-1 (SELMODRAFT_449571): light-harvesting complex [K08911]
* Lhca5-2 (SELMODRAFT_449584): light-harvesting complex [K08911]
* Lhcb1-2 (SELMODRAFT_449573): light-harvesting complex [K08912]
* Lhcb1-1 (SELMODRAFT_87696): light-harvesting complex [K08912]
* Lhcb2-1 (SELMODRAFT_158381): light-harvesting complex [K08913]
* Lhcb3-2 (SELMODRAFT_154910): light-harvesting complex [K08914]
* Lhcb3-1 (SELMODRAFT_449574): light-harvesting complex [K08914]
* Lhcb4-1 (SELMODRAFT_149722): light-harvesting complex [K08915]
* Lhcb4-2 (SELMODRAFT_181909): light-harvesting complex [K08915]
* Lhcb5-2 (SELMODRAFT_269268): light-harvesting complex [K08916]
* Lhcb5-1 (SELMODRAFT_444370): light-harvesting complex [K08916]
* Lhcb6-2 (SELMODRAFT_229479): light-harvesting complex [K08917]
* Lhcb6-1 (SELMODRAFT_271833): light-harvesting complex [K08917]
* SELMODRAFT_163663: hypothetical protein [K10256; EC 1.14.19.6, 1.14.19.22]
* SELMODRAFT_236885: hypothetical protein [K11352]
* SELMODRAFT_165272: hypothetical protein [K11353]
* SELMODRAFT_167299: hypothetical protein [K11353]
* Lhcq-1 (SELMODRAFT_104804): light-harvesting complex [K14172]
* Lhcq-2 (SELMODRAFT_181983): light-harvesting complex [K14172]
* SELMODRAFT_104218: hypothetical protein [K14332]
* FucTB (SELMODRAFT_412633): fucosyltransferase [K14412; EC 2.4.1.65]
* GT31B1-1 (SELMODRAFT_451089): beta-1,3-galactosyltransferase-like protein [K14413; EC 2.4.1.-]
* GT31B1-2 (SELMODRAFT_451090): beta-1,3-galactosyltransferase-like protein [K14413; EC 2.4.1.-]
* SELMODRAFT_101901: hypothetical protein [K15889; EC 3.1.1.-]
* SELMODRAFT_131955: hypothetical protein [K15889; EC 3.1.1.-]
* SELMODRAFT_170246: hypothetical protein [K15889; EC 3.1.1.-]
* SELMODRAFT_80622: hypothetical protein [K15889; EC 3.1.1.-]
* SELMODRAFT_103808: hypothetical protein [K25162]
* SELMODRAFT_99787: hypothetical protein [K25162]

The pathway described above: Metabolic pathways - Selaginella moellendorffii
KEGG pathway smo01100

Modules complete in this genome:
* Lysine biosynthesis, DAP aminotransferase pathway, aspartate => lysine (M00527)
* Tocopherol/tocotorienol biosynthesis, homogentisate + phytyl/geranylgeranyl-PP => tocopherol/tocotorienol (M00112)
* Jasmonic acid biosynthesis (M00113)
* Valine/isoleucine biosynthesis, pyruvate => valine / 2-oxobutanoate => isoleucine (M00019)
* Serine biosynthesis, glycerate-3P => serine (M00020)
* Cysteine biosynthesis, serine => cysteine (M00021)
* Shikimate pathway, phosphoenolpyruvate + erythrose-4P => chorismate (M00022)
* Tryptophan biosynthesis, chorismate => tryptophan (M00023)
* GABA (gamma-Aminobutyrate) shunt (M00027)
* Riboflavin biosynthesis, plants and bacteria, GTP => riboflavin/FMN/FAD (M00125)
* Tetrahydrofolate biosynthesis, GTP => THF (M00126)
* C10-C20 isoprenoid biosynthesis, bacteria (M00364)
* C10-C20 isoprenoid biosynthesis, plants (M00366)
* Histidine biosynthesis, PRPP => histidine (M00026)
* Ornithine biosynthesis, glutamate => ornithine (M00028)
* Pyrimidine degradation, uracil => beta-alanine, thymine => 3-aminoisobutanoate (M00046)
* De novo purine biosynthesis, PRPP + glutamine => IMP (M00048)
* Adenine ribonucleotide biosynthesis, IMP => ADP,ATP (M00049)
* Guanine ribonucleotide biosynthesis, IMP => GDP,GTP (M00050)
* Pyrimidine ribonucleotide biosynthesis, UMP => UDP/UTP,CDP/CTP (M00052)
* Inositol phosphate metabolism, Ins(1,3,4)P3 => phytate (M00132)
* Polyamine biosynthesis, arginine => ornithine => putrescine (M00134)
* Deoxyribonucleotide biosynthesis, ADP/GDP/CDP/UDP => dATP/dGTP/dCTP/dUTP (M00053)
* Methionine salvage pathway (M00034)
* Leucine degradation, leucine => acetoacetate + acetyl-CoA (M00036)
* Tyrosine biosynthesis, chorismate => arogenate => tyrosine (M00040)
* beta-Oxidation, acyl-CoA synthesis (M00086)
* Flavanone biosynthesis, phenylalanine => naringenin (M00137)
* N-glycan precursor biosynthesis (M00055)
* NAD(P)H:quinone oxidoreductase, chloroplasts and cyanobacteria (M00145)
* Citrate cycle, first carbon oxidation, oxaloacetate => 2-oxoglutarate (M00010)
* Glyoxylate cycle (M00012)
* Glycolysis, core module involving three-carbon compounds (M00002)
* Gluconeogenesis, oxaloacetate => fructose-6P (M00003)
* Pentose phosphate pathway (Pentose phosphate cycle) (M00004)
* PRPP biosynthesis, ribose-5P => PRPP (M00005)
* Pentose phosphate pathway, oxidative phase, glucose-6P => ribulose-5P (M00006)
* Glycolysis (Embden-Meyerhof pathway), glucose => pyruvate (M00001)
* Ascorbate biosynthesis, plants, fructose-6P => ascorbate (M00114)
* NAD biosynthesis, aspartate => quinolinate => NAD (M00115)
* Glutathione biosynthesis, glutamate => glutathione (M00118)
* Fatty acid elongation in endoplasmic reticulum (M00415)
* Pentose phosphate pathway, non-oxidative phase, fructose-6P => ribose-5P (M00007)
* Proline biosynthesis, glutamate => proline (M00015)
* Methionine biosynthesis, aspartate => homoserine => methionine (M00017)
* Threonine biosynthesis, aspartate => homoserine => threonine (M00018)
* Heme biosynthesis, plants and bacteria, glutamate => heme (M00121)
* Biotin biosynthesis, pimeloyl-ACP/CoA => biotin (M00123)
* C5 isoprenoid biosynthesis, mevalonate pathway (M00095)
* C5 isoprenoid biosynthesis, non-mevalonate pathway (M00096)
* Lycopene biosynthesis, geranylgeranyl-PP => lycopene (M00097)
* Acylglycerol degradation (M00098)
* Sphingosine biosynthesis (M00099)
* Sphingosine degradation (M00100)
* C4-dicarboxylic acid cycle, phosphoenolpyruvate carboxykinase type (M00170)
* C4-dicarboxylic acid cycle, NAD - malic enzyme type (M00171)
* C4-dicarboxylic acid cycle, NADP - malic enzyme type (M00172)
* UDP-Glc biosynthesis, Glc => UDP-Glc (M00549)
* Betaine biosynthesis, choline => betaine (M00555)
* Glycine cleavage system (M00621)
* Assimilatory nitrate reduction, nitrate => ammonia (M00531)
* Photorespiration (M00532)
* N-glycan precursor trimming (M00073)
* Isoleucine biosynthesis, threonine => 2-oxobutanoate => isoleucine (M00570)
* F-type ATPase, prokaryotes and chloroplasts (M00157)
* Leucine biosynthesis, 2-oxoisovalerate => 2-oxoisocaproate (M00432)
* Pectin degradation (M00081)
* Fatty acid biosynthesis, initiation (M00082)
* Fatty acid biosynthesis, elongation (M00083)
* CAM (Crassulacean acid metabolism), dark (M00168)
* Pyruvate oxidation, pyruvate => acetyl-CoA (M00307)
* beta-Oxidation (M00087)
* Triacylglycerol biosynthesis (M00089)
* Phosphatidylethanolamine (PE) biosynthesis, ethanolamine => PE (M00092)
* Ceramide biosynthesis (M00094)
* Photosystem I (M00163)
* Reductive pentose phosphate cycle (Calvin cycle) (M00165)
* CAM (Crassulacean acid metabolism), light (M00169)
* Arginine biosynthesis, ornithine => arginine (M00844)
* Glycogen biosynthesis, glucose-1P => glycogen/starch (M00854)
* Lipoic acid biosynthesis, plants and bacteria, octanoyl-ACP => dihydrolipoyl-E2/H (M00881)
* Lipoic acid biosynthesis, eukaryotes, octanoyl-ACP => dihydrolipoyl-H (M00882)
* Molybdenum cofactor biosynthesis, GTP => molybdenum cofactor (M00880)
* UDP-GlcNAc biosynthesis, eukaryotes, Fru-6P => UDP-GlcNAc (M00892)
* Phenylalanine biosynthesis, chorismate => arogenate => phenylalanine (M00910)
* Pyrimidine deoxyribonucleotide biosynthesis, UDP => dTTP (M00938)
* Flavanone biosynthesis, p-coumaroyl-CoA => liquiritigenin (M00940)
* Proline degradation, proline => glutamate (M00970)
* Proline metabolism (M00972)
* Phytosterol biosynthesis, squalene 2,3-epoxide => campesterol/sitosterol (M00917)
* Phylloquinone biosynthesis, chorismate (+ phytyl-PP) => phylloquinol (M00932)
* Plastoquinone biosynthesis, homogentisate + solanesyl-PP => plastoquinol (M00933)
* Pyridoxal phosphate biosynthesis, R5P + glyceraldehyde-3P + glutamine => pyridoxal-P (M00916)
* Thiamine biosynthesis, plants, AIR (+ NAD+) => TMP/thiamine/TPP (M00897)
* Thiamine salvage pathway, HMP/HET => TMP (M00899)
* Gibberellin A4/A1 biosynthesis, plants, GA12/GA53 => GA4/GA1 (M00928)
* UDP-L-Ara biosynthesis, L-Ala => UDP-L-Ala (M00998)
* GDP-L-Fuc biosynthesis, GDP-Man => GDP-L-Fuc (M01016)
* UDP-Xyl/L-Ara biosynthesis, UDP-Glc => UDP-Xyl => UDP-L-Ala (M00997)
* Lutein biosynthesis, plants, lycopene => lutein (M01040)
* UDP-GlcA/GalA biosynthesis, UDP-Glc => UDP-GlcA => UDP-GalA (M00999)
* Sulfoquinovosyldiacylglycerol (SQDG) biosynthesis, glucose-1P => SQDG (M01048)
* UDP-L-Rha biosynthesis, UDP-Glc => UDP-L-Rha (M01021)
* UDP-GlcA biosynthesis, myo-inositol => GlcA => UDP-GlcA (M00994)
* Xanthophyll cycle (M01046)
* UDP-GlcNAc biosynthesis, GlcNAc => UDP-GlcNAc (M01003)
* GDP-Man biosynthesis, Man => GDP-Man (M01015)
* Assimilatory sulfate reduction, plants, sulfate => H2S (M00987)
* Zeaxanthin biosynthesis, lycopene => beta-carotene => zeaxanthin (M01045)
* GDP-Man biosynthesis, Fru-6P => GDP-Man (M01000)

Related pathways:
* Glycolysis / Gluconeogenesis; Citrate cycle (TCA cycle); Pentose phosphate pathway; Pentose and glucuronate interconversions; Fructose and mannose metabolism; Galactose metabolism; Ascorbate and aldarate metabolism; Fatty acid biosynthesis; Fatty acid elongation; Fatty acid degradation; Cutin, suberine and wax biosynthesis; Steroid biosynthesis; Ubiquinone and other terpenoid-quinone biosynthesis; Oxidative phosphorylation; Photosynthesis; Photosynthesis - antenna proteins; Arginine biosynthesis; Purine metabolism; Caffeine metabolism; Pyrimidine metabolism; Alanine, aspartate and glutamate metabolism; Glycine, serine and threonine metabolism; Monobactam biosynthesis; Cysteine and methionine metabolism; Valine, leucine and isoleucine degradation; Valine, leucine and isoleucine biosynthesis; Lysine biosynthesis; Lysine degradation; Arginine and proline metabolism; Histidine metabolism; Tyrosine metabolism; Phenylalanine metabolism; Tryptophan metabolism; Phenylalanine, tyrosine and tryptophan biosynthesis; beta-Alanine metabolism; Taurine and hypotaurine metabolism; Phosphonate and phosphinate metabolism; Selenocompound metabolism; Cyanoamino acid metabolism; D-Amino acid metabolism; Glutathione metabolism; Starch and sucrose metabolism; N-Glycan biosynthesis; Other glycan degradation; Various types of N-glycan biosynthesis; Other types of O-glycan biosynthesis; Amino sugar and nucleotide sugar metabolism; Glycosaminoglycan degradation; Exopolysaccharide biosynthesis; Glycerolipid metabolism; Inositol phosphate metabolism; Glycosylphosphatidylinositol (GPI)-anchor biosynthesis; Glycerophospholipid metabolism; Ether lipid metabolism; Arachidonic acid metabolism; Linoleic acid metabolism; alpha-Linolenic acid metabolism; Sphingolipid metabolism; Glycosphingolipid biosynthesis - lacto and neolacto series; Glycosphingolipid biosynthesis - globo and isoglobo series; Glycosphingolipid biosynthesis - ganglio series; Pyruvate metabolism; Glyoxylate and dicarboxylate metabolism; Propanoate metabolism; Butanoate metabolism; C5-Branched dibasic acid metabolism; One carbon pool by folate; Carbon fixation in photosynthetic organisms; Thiamine metabolism; Riboflavin metabolism; Vitamin B6 metabolism; Nicotinate and nicotinamide metabolism; Pantothenate and CoA biosynthesis; Biotin metabolism; Lipoic acid metabolism; Folate biosynthesis; Porphyrin metabolism; Terpenoid backbone biosynthesis; Diterpenoid biosynthesis; Brassinosteroid biosynthesis; Carotenoid biosynthesis; Zeatin biosynthesis; Sesquiterpenoid and triterpenoid biosynthesis; Nitrogen metabolism; Sulfur metabolism; Phenylpropanoid biosynthesis; Flavonoid biosynthesis; Isoquinoline alkaloid biosynthesis; Tropane, piperidine and pyridine alkaloid biosynthesis; Betalain biosynthesis; Glucosinolate biosynthesis; Biosynthesis of various plant secondary metabolites; Biosynthesis of unsaturated fatty acids
